One subsystem of AGORA2 Escherichia coli KTE57, a genome-scale metabolic model of Escherichia coli KTE57, version 2.01: 22 reactions and 25 genes.

1. acetyl-CoA C-acyltransferase (butanoyl-CoA) (r), EC 2.3.1.16
   Acetyl-CoA + Butanoyl-CoA <-> 3-Oxohexanoyl-CoA + Coenzyme A  (cytosol)
   Genes: (WP_001539258.1 or WP_001540252.1 or A1SM_RS01100 or A1SM_RS05115) or (A1SM_RS01100 or A1SM_RS05685 or A1SM_RS17535 or WP_000656011.1 or WP_001539142.1 or A1SM_RS05115)
   MetaNetX MNXR343

2. acetyl-CoA C-acyltransferase (hexanoyl-CoA) (r), EC 2.3.1.16
   Acetyl-CoA + Hexanoyl-CoA (n-C6:0CoA) <-> 3-Oxooctanoyl-CoA + Coenzyme A  (cytosol)
   Genes: WP_001540252.1 or WP_001539258.1 or A1SM_RS01100 or A1SM_RS05115
   MetaNetX MNXR344

3. acetyl-CoA C-acyltransferase (octanoyl-CoA) (r), EC 2.3.1.16
   Acetyl-CoA + Octanoyl-CoA (n-C8:0CoA) <-> 3-Oxodecanoyl-CoA + Coenzyme A  (cytosol)
   Genes: A1SM_RS05115 or WP_001540252.1 or WP_001539258.1 or A1SM_RS01100
   MetaNetX MNXR345

4. acetyl-CoA C-acyltransferase (decanoyl-CoA) (r), EC 2.3.1.16
   Acetyl-CoA + Decanoyl-CoA (n-C10:0CoA) <-> 3-Oxododecanoyl-CoA + Coenzyme A  (cytosol)
   Genes: A1SM_RS01100 or WP_001540252.1 or WP_001539258.1 or A1SM_RS05115
   MetaNetX MNXR346

5. acetyl-CoA C-acyltransferase (dodecanoyl-CoA) (r), EC 2.3.1.16
   Acetyl-CoA + Dodecanoyl-CoA (n-C12:0CoA) <-> 3-Oxotetradecanoyl-CoA + Coenzyme A  (cytosol)
   Genes: A1SM_RS05115 or A1SM_RS01100 or WP_001540252.1 or WP_001539258.1
   MetaNetX MNXR347

6. acetyl-CoA C-acyltransferase (tetradecanoyl-CoA) (r), EC 2.3.1.16
   Acetyl-CoA + Tetradecanoyl-CoA (n-C14:0CoA) <-> 3-oxopalmitoyl-CoA(4-) + Coenzyme A  (cytosol)
   Genes: A1SM_RS05115 or A1SM_RS01100 or WP_001539258.1 or WP_001540252.1
   MetaNetX MNXR348

7. O-Acylcarnitine acylhydrolase
   Water + O-Acylcarnitine <-> R total + L-Carnitine + proton  (cytosol)
   Genes: WP_000815435.1 or A1SM_RS13640

8. crotonobetainyl-CoA: carnitine CoA transferase, EC 2.8.3.21
   L-Carnitine + crotonobetainyl-CoA <-> L-Carnitinyl-CoA + crotonobetaine  (cytosol)
   Genes: A1SM_RS21710
   MetaNetX MNXR94174

9. Butyrobetainyl-CoA conversion to crotonobetainyl-CoA
   gamma-butyrobetainyl-CoA + Nicotinamide adenine dinucleotide <-> crotonobetainyl-CoA + proton + Nicotinamide adenine dinucleotide - reduced  (cytosol)

10. Acylcoa Hydrolase, Cis, Cis-11, 14-Eicosadienoyl Coenzyme A
   cis,cis-11,14-eicosadienoyl-CoA + Water -> Coenzyme A + Cis,Cis-11,14-Eicosadienoic Acid + proton  (cytosol)
   Genes: A1SM_RS15435 or A1SM_RS06035

11. (13Z,16Z)-Docosadi-13,16-enoyl-CoA hydrolase
   (13Z,16Z)-Docosadi-13,16-enoyl-CoA + Water <-> Coenzyme A + 13,16-Docosadienoic acid + 2 proton  (cytosol)
   Genes: A1SM_RS06035 or A1SM_RS15435

12. fatty-acyl-ACP hydrolase, EC 3.1.2.21
   Water + Octanoyl-ACP (n-C8:0ACP) -> acyl carrier protein + proton + octanoate (n-C8:0)  (cytosol)
   Genes: A1SM_RS15435 or A1SM_RS06035
   MetaNetX MNXR82687

13. Acetyl Coenzyme A Acp Transacylase, EC 2.3.1.38
   acyl carrier protein + Acetyl-CoA <-> Acetyl-ACP + Coenzyme A  (cytosol)
   Genes: A1SM_RS12140 and A1SM_RS12160
   MetaNetX MNXR35617

14. fatty-acyl-ACP hydrolase
   Decanoyl-ACP (n-C10:0ACP) + Water <-> acyl carrier protein + caprate + proton  (cytosol)
   Genes: A1SM_RS06035 or A1SM_RS15435

15. Malonyl Coenzyme A-Acp Transacylase, EC 2.3.1.85
   acyl carrier protein + Malonyl-CoA <-> Coenzyme A + Malonyl-[acyl-carrier protein]  (cytosol)
   Genes: A1SM_RS06975 or A1SM_RS12155 or WP_001556892.1
   MetaNetX MNXR35619

16. (3S)-3-Hydroxyacyl-CoA:NAD+ oxidoreductase
   (S)-3-Hydroxyacyl-CoA + Nicotinamide adenine dinucleotide <-> 3-Oxoacyl-CoA + proton + Nicotinamide adenine dinucleotide - reduced  (cytosol)
   Genes: A1SM_RS05120 or A1SM_RS01095

17. (S)-3-Hydroxybutanoyl-CoA:NADP+ oxidoreductase
   3-Hydroxybutanoyl-CoA + Nicotinamide adenine dinucleotide phosphate <-> Acetoacetyl-CoA + 2 proton + Nicotinamide adenine dinucleotide phosphate - reduced  (cytosol)
   Genes: WP_000982270.1

18. Palmitoyl Coenzyme A Hydrolase, EC 3.1.2.2
   clupanodonyl CoA + Water -> clupanodonic acid + Coenzyme A + proton  (cytosol)
   Genes: A1SM_RS15435 or A1SM_RS06035

19. Palmitoyl Coenzyme A Hydrolase, EC 3.1.2.2
   11Z,14Z,17Z-Eicosatrienoyl Coenzyme A + Water -> 11,14,17-Eicosatrienoic acid + Coenzyme A + proton  (cytosol)
   Genes: A1SM_RS15435 or A1SM_RS06035

20. Palmitoyl Coenzyme A Hydrolase, EC 3.1.2.2
   adrenyl coenzyme A + Water -> adrenic acid + Coenzyme A + proton  (cytosol)
   Genes: A1SM_RS06035 or A1SM_RS15435

21. Palmitoyl-CoA:retinol O-acyltransferase
   O2 + Palmitoyl-CoA (n-C16:0CoA) + All-trans-Retinol -> Retinyl Palmitate + Coenzyme A + Water  (cytosol)
   Genes: WP_001557101.1 or WP_000584519.1 or A1SM_RS05335

22. (5-Glutamyl)-Peptide:Amino-Acid 5-Glutamyltransferase Arachidonic Acid Metabolism, EC 3.4.19.14
   Water + leukotriene C4(2-) <-> L-glutamate + Leukotriene D4  (cytosol)
   Genes: WP_000513805.1
   MetaNetX MNXR100134

Subsystem: Fatty acid oxidation